One subsystem of 1896975.0 (lanl/friendlyNets), a genome-scale metabolic model of Bacteroides sp. CAG:1060_57_27: 11 reactions and 7 genes.
The model file names no subsystems; reactions are grouped by the subsystem or pathway that their identifiers have in BiGG, VMH, KEGG or MetaCyc, so a group may be only a fragment of its pathway.

1. ATP:shikimate 3-phosphotransferase, EC 2.7.1.71
   Shikimate + ATP => 3-phosphoshikimate + ADP + H+  (cytosol)
   Genes: OKZ04005.1

2. Phosphoenolpyruvate:3-phosphoshikimate 5-O-(1-carboxyvinyl)-transferase, EC 2.5.1.19
   Phosphoenolpyruvate + 3-phosphoshikimate => Phosphate + 5-O--1-Carboxyvinyl-3-phosphoshikimate  (cytosol)

3. 5-O-(1-Carboxyvinyl)-3-phosphoshikimate phosphate-lyase (chorismate-forming), EC 4.2.3.5
   5-O--1-Carboxyvinyl-3-phosphoshikimate => Phosphate + Chorismate  (cytosol)
   Genes: OKZ03638.1

4. Chorismate pyruvatemutase, EC 5.4.99.5
   Chorismate => Prephenate  (cytosol)
   Genes: OKZ03637.1 or OKZ03637.1

5. Prephenate:NAD+ oxidoreductase(decarboxylating), EC 1.3.1.12
   Prephenate + NAD => p-hydroxyphenylpyruvate + NADH + CO2  (cytosol)
   Genes: OKZ03639.1

6. Prephenate:NADP+ oxidoreductase(decarboxylating), EC 1.3.1.13
   NADP + Prephenate => NADPH + CO2 + p-hydroxyphenylpyruvate  (cytosol)
   Genes: OKZ03639.1

7. prephenate hydro-lyase (decarboxylating; phenylpyruvate-forming), EC 4.2.1.51, 4.2.1.91
   H+ + Prephenate => Phenylpyruvate + H2O + CO2  (cytosol)
   Genes: OKZ03637.1 or OKZ03637.1

8. Shikimate:NADP+ 3-oxidoreductase, EC 1.1.1.25, 1.1.1.282
   NADP + Shikimate <=> 3-Dehydroshikimate + NADPH + H+  (cytosol)
   Genes: OKZ04004.1

9. Phosphoenolpyruvate:D-erythrose-4-phosphate C-(1-carboxyvinyl)transferase (phosphate hydrolysing, 2-carboxy-2-oxoethyl-forming), EC 2.5.1.54, 4.1.2.15
   H2O + Phosphoenolpyruvate + D-Erythrose4-phosphate => Phosphate + DAHP  (cytosol)
   Genes: OKZ03689.1

10. 2-Dehydro-3-deoxy-D-arabino-heptonate 7-phosphate phosphate-lyase (cyclyzing), EC 4.2.3.4
   DAHP => 5-Dehydroquinate + Phosphate  (cytosol)
   Genes: OKZ03792.1

11. 3-Dehydroquinate hydro-lyase, EC 4.2.1.10
   5-Dehydroquinate => H2O + 3-Dehydroshikimate  (cytosol)

Subsystem: Phenylalanine, tyrosine and tryptophan biosynthesis